# Nucleotide metabolism - Mycolicibacterium hassiacum
KEGG pathway mhas01232
Organism: Mycolicibacterium hassiacum (Prokaryotes > Bacteria > Actinomycetota > Mycolicibacterium)
Genes are placed on KEGG's reference pathway by orthology. The organism may not use every step.
Class: Pathway map

Deoxyribonucleotide biosynthesis, ADP/GDP/CDP/UDP => dATP/dGTP/dCTP/dUTP (module M00053, complete in this genome):
1) ADP => dADP. dADP + Thioredoxin disulfide + H2O <=> Thioredoxin + ADP (R02017, EC 1.17.4.1). Catalysed by ribonucleoside-diphosphate reductase alpha chain: nrdE1 (MHAS_00871), nrdZ (MHAS_01675); ribonucleoside-diphosphate reductase beta chain: nrdF2 (MHAS_00885).
2) dADP <=> dATP. ATP + dADP <=> ADP + dATP (R01137, EC 2.7.4.6). Catalysed by nucleoside-diphosphate kinase: ndkA (MHAS_01254).
3) New starting compound: GDP => dGDP. dGDP + Thioredoxin disulfide + H2O <=> GDP + Thioredoxin (R02019, EC 1.17.4.1). Catalysed by ribonucleoside-diphosphate reductase alpha chain: nrdE1, nrdZ; ribonucleoside-diphosphate reductase beta chain: nrdF2.
4) dGDP <=> dGTP. ATP + dGDP <=> ADP + dGTP (R01857, EC 2.7.4.6). Catalysed by nucleoside-diphosphate kinase: ndkA.
5) New starting compound: CDP => dCDP. dCDP + Thioredoxin disulfide + H2O <=> Thioredoxin + CDP (R02024, EC 1.17.4.1). Catalysed by ribonucleoside-diphosphate reductase alpha chain: nrdE1, nrdZ; ribonucleoside-diphosphate reductase beta chain: nrdF2.
6) dCDP <=> dCTP. ATP + dCDP <=> ADP + dCTP (R02326, EC 2.7.4.6). Catalysed by nucleoside-diphosphate kinase: ndkA.
7) New starting compound: UDP <=> dUDP. dUDP + Thioredoxin disulfide + H2O <=> Thioredoxin + UDP (R02018, EC 1.17.4.1). Catalysed by ribonucleoside-diphosphate reductase alpha chain: nrdE1, nrdZ; ribonucleoside-diphosphate reductase beta chain: nrdF2.
8) dUDP <=> dUTP. ATP + dUDP <=> ADP + dUTP (R02331, EC 2.7.4.6). Catalysed by nucleoside-diphosphate kinase: ndkA.

Pyrimidine deoxyribonucleotide biosynthesis, UDP => dTTP (module M00938, complete in this genome):
1) UDP <=> dUDP. Reaction R02018 (nrdE1, nrdZ, nrdF2), as in step 7 of module M00053.
2) dUDP <=> dUTP. Reaction R02331 (ndkA), as in step 8 of module M00053.
3) dUTP => dUMP. dUTP + H2O <=> dUMP + Diphosphate (R02100, EC 3.6.1.23). Catalysed by dUTP diphosphatase: dut (MHAS_02335).
4) dUMP => dTMP. dUMP + 5,10-Methylenetetrahydrofolate <=> Dihydrofolate + dTMP (R02101, EC 2.1.1.45). Catalysed by thymidylate synthase: thyA (MHAS_02396). Alternatively: 5,10-Methylenetetrahydrofolate + dUMP + NADPH + H+ <=> Tetrahydrofolate + dTMP + NADP+ (R06613, EC 2.1.1.148). Catalysed by thymidylate synthase (FAD): thyX_1 (MHAS_01215), thyX_2 (MHAS_02391).
5) dTMP => dTDP. ATP + dTMP <=> ADP + dTDP (R02094, EC 2.7.4.9). Catalysed by dTMP kinase: tmk (MHAS_00530).
6) dTDP <=> dTTP. ATP + dTDP <=> ADP + dTTP (R02093, EC 2.7.4.6). Catalysed by nucleoside-diphosphate kinase: ndkA.

Guanine ribonucleotide biosynthesis, IMP => GDP,GTP (module M00050, complete in this genome):
1) IMP => Xanthosine 5'-phosphate. IMP + NAD+ + H2O <=> Xanthosine 5'-phosphate + NADH + H+ (R01130, EC 1.1.1.205). Catalysed by IMP dehydrogenase: guaB_1 (MHAS_00382), MHAS_00383.
2) Xanthosine 5'-phosphate => GMP. ATP + Xanthosine 5'-phosphate + Ammonia <=> AMP + Diphosphate + GMP (R01230, EC 6.3.5.2). Catalysed by GMP synthase (glutamine-hydrolysing): guaA_1 (MHAS_00390), guaA_3 (MHAS_01909). Alternatively: ATP + Xanthosine 5'-phosphate + L-Glutamine + H2O <=> AMP + Diphosphate + GMP + L-Glutamate (R01231, EC 6.3.5.2). Catalysed by GMP synthase (glutamine-hydrolysing): guaA_1, guaA_3.
3) GMP <=> GDP. ATP + GMP <=> ADP + GDP (R00332, EC 2.7.4.8). Catalysed by guanylate kinase: gmk (MHAS_02184).
4) GDP <=> GTP. ATP + GDP <=> ADP + GTP (R00330, EC 2.7.4.6). Catalysed by nucleoside-diphosphate kinase: ndkA.

Pyrimidine ribonucleotide biosynthesis, UMP => UDP/UTP,CDP/CTP (module M00052, complete in this genome):
1) UMP <=> UDP. ATP + UMP <=> ADP + UDP (R00158, EC 2.7.4.22). Catalysed by uridylate kinase: pyrH (MHAS_02534).
2) UDP <=> UTP. ATP + UDP <=> ADP + UTP (R00156, EC 2.7.4.6). Catalysed by nucleoside-diphosphate kinase: ndkA.
3) UTP => CTP. ATP + UTP + Ammonia <=> ADP + Orthophosphate + CTP (R00571, EC 6.3.4.2). Catalysed by CTP synthase: pyrG (MHAS_01740). Alternatively: ATP + UTP + L-Glutamine + H2O <=> ADP + Orthophosphate + CTP + L-Glutamate (R00573, EC 6.3.4.2). Catalysed by CTP synthase: pyrG.
4) CTP <=> CDP. ATP + CDP <=> ADP + CTP (R00570, EC 2.7.4.6). Catalysed by nucleoside-diphosphate kinase: ndkA.

Adenine ribonucleotide biosynthesis, IMP => ADP,ATP (module M00049, complete in this genome):
1) IMP => N6-(1,2-Dicarboxyethyl)-AMP. GTP + IMP + L-Aspartate <=> GDP + Orthophosphate + N6-(1,2-Dicarboxyethyl)-AMP (R01135, EC 6.3.4.4). Catalysed by adenylosuccinate synthase: purA (MHAS_04702).
2) N6-(1,2-Dicarboxyethyl)-AMP => AMP. N6-(1,2-Dicarboxyethyl)-AMP <=> Fumarate + AMP (R01083, EC 4.3.2.2). Catalysed by adenylosuccinate lyase: purB (MHAS_03632).
3) AMP <=> ADP. ATP + AMP <=> 2 ADP (R00127, EC 2.7.4.3). Catalysed by adenylate kinase: adk_1 (MHAS_00261).
4) ADP <=> ATP. ATP + NDP <=> ADP + Nucleoside triphosphate (R00331, EC 2.7.4.6). Catalysed by nucleoside-diphosphate kinase: ndkA.

Adenine ribonucleotide degradation, AMP => Urate (module M00958, partly present):
1) AMP => IMP. Reaction R00181. No gene is listed for this step.
2) IMP => Inosine. IMP + H2O <=> Inosine + Orthophosphate (R01126, EC 3.1.3.5). Catalysed by 5'-nucleotidase: nagD_1 (MHAS_01024).
3) From the substrate of step 1: AMP => Adenosine. AMP + H2O <=> Adenosine + Orthophosphate (R00183, EC 3.1.3.5). Catalysed by 5'-nucleotidase: nagD_1.
4) Adenosine => Inosine. Adenosine + H2O <=> Inosine + Ammonia (R01560, EC 3.5.4.4). Catalysed by adenosine deaminase: add (MHAS_00441); purine-nucleoside/S-methyl-5'-thioadenosine phosphorylase / adenosine deaminase: MHAS_01551.
5) Inosine <=> Hypoxanthine. Inosine + Orthophosphate <=> Hypoxanthine + alpha-D-Ribose 1-phosphate (R01863, EC 2.4.2.1). Catalysed by purine-nucleoside phosphorylase: punA (MHAS_00448); purine-nucleoside/S-methyl-5'-thioadenosine phosphorylase / adenosine deaminase: MHAS_01551.
6) Hypoxanthine => Xanthine. Reaction R01768 or R01769. No gene is listed for this step.
7) Xanthine => Urate. Reaction R02103 or R02107. No gene is listed for this step.

Guanine ribonucleotide degradation, GMP => Urate (module M00959, partly present):
1) GMP => Guanosine. GMP + H2O <=> Guanosine + Orthophosphate (R01227, EC 3.1.3.5). Catalysed by 5'-nucleotidase: nagD_1.
2) Guanosine <=> Guanine. Guanosine + Orthophosphate <=> Guanine + alpha-D-Ribose 1-phosphate (R02147, EC 2.4.2.1). Catalysed by purine-nucleoside phosphorylase: punA; purine-nucleoside/S-methyl-5'-thioadenosine phosphorylase / adenosine deaminase: MHAS_01551.
3) Guanine => Xanthine. Reaction R01676. No gene is listed for this step.
4) Xanthine => Urate. Reaction R02103 or R02107. No gene is listed for this step.

Further reactions:
  Adenine <=> AMP. AMP + Diphosphate <=> Adenine + 5-Phospho-alpha-D-ribose 1-diphosphate (R00190, EC 2.4.2.7). Catalysed by adenine phosphoribosyltransferase: apt (MHAS_02254).
  Hypoxanthine => IMP. IMP + Diphosphate <=> Hypoxanthine + 5-Phospho-alpha-D-ribose 1-diphosphate (R01132, EC 2.4.2.8). Catalysed by hypoxanthine phosphoribosyltransferase: hpt (MHAS_03832).
  GMP => IMP. IMP + Ammonia + NADP+ <=> GMP + NADPH + H+ (R01134, EC 1.7.1.7). Catalysed by GMP reductase: guaB1 (MHAS_01815).
  dGTP => Deoxyguanosine. dGTP + H2O <=> Deoxyguanosine + Triphosphate (R01856, EC 3.1.5.1). Catalysed by dGTPase: dgt (MHAS_01379).
  dGMP => Deoxyguanosine. dGMP + H2O <=> Deoxyguanosine + Orthophosphate (R01968, EC 3.1.3.5). Catalysed by 5'-nucleotidase: nagD_1.
  Deoxyguanosine <=> Guanine. Deoxyguanosine + Orthophosphate <=> Guanine + 2-Deoxy-D-ribose 1-phosphate (R01969, EC 2.4.2.1). Catalysed by purine-nucleoside phosphorylase: punA.
  Guanine => GMP. GMP + Diphosphate <=> Guanine + 5-Phospho-alpha-D-ribose 1-diphosphate (R01229, EC 2.4.2.8). Catalysed by hypoxanthine phosphoribosyltransferase: hpt.
  dGMP <=> dGDP. ATP + dGMP <=> ADP + dGDP (R02090, EC 2.7.4.8). Catalysed by guanylate kinase: gmk.
  Uracil => UMP. UMP + Diphosphate <=> Uracil + 5-Phospho-alpha-D-ribose 1-diphosphate (R00966, EC 2.4.2.9). Catalysed by uracil phosphoribosyltransferase: upp (MHAS_00445); pyrimidine operon attenuation protein / uracil phosphoribosyltransferase: pyrR (MHAS_02192).
  UMP => Uridine. UMP + H2O <=> Uridine + Orthophosphate (R00963, EC 3.1.3.5). Catalysed by 5'-nucleotidase: nagD_1.
  CMP => Cytidine. CMP + H2O <=> Cytidine + Orthophosphate (R00511, EC 3.1.3.5). Catalysed by 5'-nucleotidase: nagD_1.
  CMP <=> CDP. ATP + CMP <=> ADP + CDP (R00512, EC 2.7.4.25). Catalysed by CMP/dCMP kinase: cmk (MHAS_01748).
  Cytidine => Uridine. Cytidine + H2O <=> Uridine + Ammonia (R01878, EC 3.5.4.5). Catalysed by cytidine deaminase: cdd (MHAS_00437).
  dUMP => dUDP. ATP + dUMP <=> ADP + dUDP (R02098, EC 2.7.4.9). Catalysed by dTMP kinase: tmk.
  dUMP => Deoxyuridine. dUMP + H2O <=> Deoxyuridine + Orthophosphate (R02102, EC 3.1.3.5). Catalysed by 5'-nucleotidase: nagD_1.
  dCMP => Deoxycytidine. dCMP + H2O <=> Deoxycytidine + Orthophosphate (R01664, EC 3.1.3.5). Catalysed by 5'-nucleotidase: nagD_1.
  dCMP <=> dCDP. ATP + dCMP <=> ADP + dCDP (R01665, EC 2.7.4.25). Catalysed by CMP/dCMP kinase: cmk.
  Deoxycytidine => Deoxyuridine. Deoxycytidine + H2O <=> Deoxyuridine + Ammonia (R02485, EC 3.5.4.5). Catalysed by cytidine deaminase: cdd.
  dCTP => dUTP. dCTP + H2O <=> dUTP + Ammonia (R02325, EC 3.5.4.13). Catalysed by dCTP deaminase: dcd (MHAS_04654).
  dTMP => Thymidine. dTMP + H2O <=> Thymidine + Orthophosphate (R01569, EC 3.1.3.5). Catalysed by 5'-nucleotidase: nagD_1.
  Thymidine <=> Thymine. Thymidine + Orthophosphate <=> Thymine + 2-Deoxy-D-ribose 1-phosphate (R01570, EC 2.4.2.4). Catalysed by thymidine phosphorylase: deoA (MHAS_00439).
  dTTP => dTMP. dTTP + H2O <=> dTMP + Diphosphate (R11323, EC 3.6.1.9, 3.6.1.-). Catalysed by nucleoside triphosphate diphosphatase: mazG (MHAS_03293); nucleoside triphosphate pyrophosphatase: MHAS_00488.
  Inosine => Hypoxanthine. Inosine + H2O <=> Hypoxanthine + D-Ribose (R01770, EC 3.2.2.1). Catalysed by purine nucleosidase: rihA (MHAS_00393).
  Adenosine <=> AMP. ATP + Adenosine <=> ADP + AMP (R00185, EC 2.7.1.20). Catalysed by adenosine kinase: adoK (MHAS_01505).
  Adenosine => Adenine. Adenosine + H2O <=> Adenine + D-Ribose (R01245, EC 3.2.2.1). Catalysed by purine nucleosidase: rihA.
  Adenosine <=> Adenine. Adenosine + Orthophosphate <=> Adenine + alpha-D-Ribose 1-phosphate (R01561, EC 2.4.2.1). Catalysed by purine-nucleoside phosphorylase: punA; purine-nucleoside/S-methyl-5'-thioadenosine phosphorylase / adenosine deaminase: MHAS_01551.
  Xanthine => Xanthosine 5'-phosphate. Xanthosine 5'-phosphate + Diphosphate <=> Xanthine + 5-Phospho-alpha-D-ribose 1-diphosphate (R02142, EC 2.4.2.8). Catalysed by hypoxanthine phosphoribosyltransferase: hpt.
  Xanthosine 5'-phosphate => Xanthosine. Xanthosine 5'-phosphate + H2O <=> Xanthosine + Orthophosphate (R02719, EC 3.1.3.5). Catalysed by 5'-nucleotidase: nagD_1.
  Xanthosine => Xanthine. Xanthosine + H2O <=> Xanthine + D-Ribose (R02143, EC 3.2.2.1). Catalysed by purine nucleosidase: rihA.
  Xanthosine <=> Xanthine. Xanthosine + Orthophosphate <=> Xanthine + alpha-D-Ribose 1-phosphate (R02297, EC 2.4.2.1). Catalysed by purine-nucleoside phosphorylase: punA.
  ATP => AMP. ATP + H2O <=> AMP + Diphosphate (R00087, EC 3.6.1.9). Catalysed by nucleoside triphosphate diphosphatase: mazG.
  GTP => GMP. GTP + H2O <=> GMP + Diphosphate (R00426, EC 3.6.1.9). Catalysed by nucleoside triphosphate diphosphatase: mazG.
  UTP => UMP. UTP + H2O <=> UMP + Diphosphate (R00662, EC 3.6.1.9, 3.6.1.-). Catalysed by nucleoside triphosphate diphosphatase: mazG; nucleoside triphosphate pyrophosphatase: MHAS_00488.
  CTP => CMP. CTP + H2O <=> CMP + Diphosphate (R00515, EC 3.6.1.9, 3.6.1.-). Catalysed by nucleoside triphosphate diphosphatase: mazG; nucleoside triphosphate pyrophosphatase: MHAS_00488.
  Guanosine => Guanine. Guanosine + H2O <=> Guanine + D-Ribose (R01677, EC 3.2.2.1). Catalysed by purine nucleosidase: rihA.
  XTP => Xanthosine 5'-phosphate. XTP + H2O <=> Xanthosine 5'-phosphate + Diphosphate (R02720, EC 3.6.1.66). Catalysed by XTP/dITP diphosphohydrolase: MHAS_02660.
  dIDP <=> dITP. ATP + dIDP <=> ADP + dITP (R03530, EC 2.7.4.6). Catalysed by nucleoside-diphosphate kinase: ndkA.
  dITP => 2'-Deoxyinosine 5'-phosphate. dITP + H2O <=> 2'-Deoxyinosine 5'-phosphate + Diphosphate (R03531, EC 3.6.1.66). Catalysed by XTP/dITP diphosphohydrolase: MHAS_02660.
  2'-Deoxyinosine 5'-phosphate => Deoxyinosine. 2'-Deoxyinosine 5'-phosphate + H2O <=> Deoxyinosine + Orthophosphate (R12958, EC 3.1.3.5). Catalysed by 5'-nucleotidase: nagD_1.
  Deoxyinosine <=> Hypoxanthine. Deoxyinosine + Orthophosphate <=> Hypoxanthine + 2-Deoxy-D-ribose 1-phosphate (R02748, EC 2.4.2.1). Catalysed by purine-nucleoside phosphorylase: punA.
  IDP <=> ITP. ATP + IDP <=> ADP + ITP (R00722, EC 2.7.4.6). Catalysed by nucleoside-diphosphate kinase: ndkA.
  dAMP <=> dADP. ATP + dAMP <=> ADP + dADP (R01547, EC 2.7.4.3). Catalysed by adenylate kinase: adk_1.
  dAMP => Deoxyadenosine. dAMP + H2O <=> Deoxyadenosine + Orthophosphate (R02088, EC 3.1.3.5). Catalysed by 5'-nucleotidase: nagD_1.
  Deoxyadenosine => Deoxyinosine. Deoxyadenosine + H2O <=> Deoxyinosine + Ammonia (R02556, EC 3.5.4.4). Catalysed by adenosine deaminase: add.
  Deoxyadenosine <=> Adenine. Deoxyadenosine + Orthophosphate <=> Adenine + 2-Deoxy-D-ribose 1-phosphate (R02557, EC 2.4.2.1). Catalysed by purine-nucleoside phosphorylase: punA.

Modules complete in this genome:
  Adenine ribonucleotide biosynthesis, IMP => ADP,ATP (M00049)
  Guanine ribonucleotide biosynthesis, IMP => GDP,GTP (M00050)
  Pyrimidine ribonucleotide biosynthesis, UMP => UDP/UTP,CDP/CTP (M00052)
  Deoxyribonucleotide biosynthesis, ADP/GDP/CDP/UDP => dATP/dGTP/dCTP/dUTP (M00053)
  Pyrimidine deoxyribonucleotide biosynthesis, UDP => dTTP (M00938)
